# Metabolic pathways - Escherichia coli O127:H6 E2348/69 (EPEC) (part 2 of 9)
KEGG pathway ecg01100
Organism: Escherichia coli O127:H6 E2348/69 (EPEC) (Prokaryotes > Bacteria > Enterobacteria > Escherichia)
The steps and any description are KEGG's general ones. This genome's genes are matched to them by orthology.

[Pentose phosphate pathway (Pentose phosphate cycle) (module M00004, complete in this genome)]
7. Sedoheptulose 7-phosphate + D-Glyceraldehyde 3-phosphate <=> D-Erythrose 4-phosphate + D-Fructose 6-phosphate (R08575, EC 2.2.1.2). Catalysed by transaldolase: talB (E2348C_0008), talA (E2348C_2698).
8. D-Erythrose 4-phosphate + D-Xylulose 5-phosphate <=> D-Fructose 6-phosphate + D-Glyceraldehyde 3-phosphate. D-Fructose 6-phosphate + D-Glyceraldehyde 3-phosphate <=> D-Erythrose 4-phosphate + D-Xylulose 5-phosphate (R01067, EC 2.2.1.1). Catalysed by transketolase: tktB, tktA, E2348C_4133.
9. D-Fructose 6-phosphate <=> alpha-D-Glucose 6-phosphate. alpha-D-Glucose 6-phosphate <=> D-Fructose 6-phosphate (R13199, EC 5.3.1.9). Catalysed by glucose-6-phosphate isomerase: pgi (E2348C_4340).
10. alpha-D-Glucose 6-phosphate <=> beta-D-Glucose 6-phosphate (R02739, EC 5.1.3.15, 5.3.1.9). Catalysed by glucose-6-phosphate 1-epimerase: yeaD (E2348C_1907); glucose-6-phosphate isomerase: pgi.

[Valine/isoleucine biosynthesis, pyruvate => valine / 2-oxobutanoate => isoleucine (module M00019, complete in this genome)]
1. Pyruvate <=> (S)-2-Acetolactate. (S)-2-Acetolactate + CO2 <=> 2 Pyruvate (R00226, EC 2.2.1.6). Catalysed by acetolactate synthase I/II/III large subunit: ilvI (E2348C_0082), ilvB (E2348C_3986), ilvG (E2348C_4070); acetolactate synthase I/III small subunit: ilvH (E2348C_0083), ilvN (E2348C_3985); acetolactate synthase II small subunit: ilvM (E2348C_4071).
2. (S)-2-Acetolactate <=> 3-Hydroxy-3-methyl-2-oxobutanoic acid (R05071, EC 1.1.1.86). Catalysed by ketol-acid reductoisomerase: ilvC (E2348C_4076).
3. 3-Hydroxy-3-methyl-2-oxobutanoic acid => (R)-2,3-Dihydroxy-3-methylbutanoate. (R)-2,3-Dihydroxy-3-methylbutanoate + NADP+ <=> 3-Hydroxy-3-methyl-2-oxobutanoic acid + NADPH + H+ (R04440, EC 1.1.1.86). Catalysed by ketol-acid reductoisomerase: ilvC.
* Alternative to steps 2-3: (S)-2-Acetolactate => (R)-2,3-Dihydroxy-3-methylbutanoate. (R)-2,3-Dihydroxy-3-methylbutanoate + NADP+ <=> (S)-2-Acetolactate + NADPH + H+ (R04439, EC 1.1.1.86). Catalysed by ketol-acid reductoisomerase: ilvC.
4. (R)-2,3-Dihydroxy-3-methylbutanoate <=> 3-Methyl-2-oxobutanoic acid. (R)-2,3-Dihydroxy-3-methylbutanoate <=> 3-Methyl-2-oxobutanoic acid + H2O (R04441, EC 4.2.1.9). Catalysed by dihydroxy-acid dehydratase: ilvD (E2348C_4073).
5. 3-Methyl-2-oxobutanoic acid <=> L-Valine. L-Valine + 2-Oxoglutarate <=> 3-Methyl-2-oxobutanoic acid + L-Glutamate (R01214, EC 2.6.1.42). Catalysed by branched-chain amino acid aminotransferase: ilvE (E2348C_4072).
6. New starting compound: 2-Oxobutanoate <=> (S)-2-Aceto-2-hydroxybutanoate. Pyruvate + 2-Oxobutanoate <=> (S)-2-Aceto-2-hydroxybutanoate + CO2 (R08648, EC 2.2.1.6). Catalysed by acetolactate synthase I/II/III large subunit: ilvI, ilvB, ilvG; acetolactate synthase I/III small subunit: ilvH, ilvN; acetolactate synthase II small subunit: ilvM.
7. (S)-2-Aceto-2-hydroxybutanoate <=> (R)-3-Hydroxy-3-methyl-2-oxopentanoate (R05069, EC 1.1.1.86). Catalysed by ketol-acid reductoisomerase: ilvC.
8. (R)-3-Hydroxy-3-methyl-2-oxopentanoate => (R)-2,3-Dihydroxy-3-methylpentanoate. (R)-2,3-Dihydroxy-3-methylpentanoate + NADP+ <=> (R)-3-Hydroxy-3-methyl-2-oxopentanoate + NADPH + H+ (R05068, EC 1.1.1.86). Catalysed by ketol-acid reductoisomerase: ilvC.
9. (R)-2,3-Dihydroxy-3-methylpentanoate <=> (S)-3-Methyl-2-oxopentanoic acid. (R)-2,3-Dihydroxy-3-methylpentanoate <=> (S)-3-Methyl-2-oxopentanoic acid + H2O (R05070, EC 4.2.1.9). Catalysed by dihydroxy-acid dehydratase: ilvD.
10. (S)-3-Methyl-2-oxopentanoic acid <=> L-Isoleucine. L-Isoleucine + 2-Oxoglutarate <=> (S)-3-Methyl-2-oxopentanoic acid + L-Glutamate (R02199, EC 2.6.1.42). Catalysed by branched-chain amino acid aminotransferase: ilvE.

[Heme biosynthesis, plants and bacteria, glutamate => heme (module M00121, complete in this genome)]
1. L-Glutamate <=> L-Glutamyl-tRNA(Glu). tRNA(Glu) + L-Glutamate + ATP <=> L-Glutamyl-tRNA(Glu) + Diphosphate + AMP (R05578, EC 6.1.1.17). Catalysed by glutamyl-tRNA synthetase: gltX (E2348C_2589).
2. L-Glutamyl-tRNA(Glu) <=> (S)-4-Amino-5-oxopentanoate. L-Glutamyl-tRNA(Glu) + NADPH + H+ <=> (S)-4-Amino-5-oxopentanoate + tRNA(Glu) + NADP+ (R04109, EC 1.2.1.70). Catalysed by glutamyl-tRNA reductase: hemA (E2348C_1333).
3. (S)-4-Amino-5-oxopentanoate <=> 5-Aminolevulinate. 5-Aminolevulinate <=> (S)-4-Amino-5-oxopentanoate (R02272, EC 5.4.3.8). Catalysed by glutamate-1-semialdehyde 2,1-aminomutase: hemL (E2348C_0161).
4. 5-Aminolevulinate <=> Porphobilinogen. 2 5-Aminolevulinate <=> Porphobilinogen + 2 H2O (R00036, EC 4.2.1.24). Catalysed by porphobilinogen synthase: hemB (E2348C_0309).
5. Porphobilinogen <=> Hydroxymethylbilane. 4 Porphobilinogen + H2O <=> Hydroxymethylbilane + 4 Ammonia (R00084, EC 2.5.1.61). Catalysed by hydroxymethylbilane synthase: hemC (E2348C_4103).
6. Hydroxymethylbilane <=> Uroporphyrinogen III. Hydroxymethylbilane <=> Uroporphyrinogen III + H2O (R03165, EC 4.2.1.75). Catalysed by uroporphyrinogen-III synthase: hemD (E2348C_4102).
7. Uroporphyrinogen III <=> Coproporphyrinogen III. Uroporphyrinogen III <=> Coproporphyrinogen III + 4 CO2 (R03197, EC 4.1.1.37). Catalysed by uroporphyrinogen decarboxylase: hemE (E2348C_4304).
8. Coproporphyrinogen III <=> Protoporphyrinogen IX. Coproporphyrinogen III + Oxygen <=> Protoporphyrinogen IX + 2 CO2 + 2 H2O (R03220, EC 1.3.3.3). Catalysed by coproporphyrinogen III oxidase: hemF (E2348C_2620). Alternatively: Coproporphyrinogen III + 2 S-Adenosyl-L-methionine <=> Protoporphyrinogen IX + 2 CO2 + 2 L-Methionine + 2 5'-Deoxyadenosine (R06895, EC 1.3.98.3). Catalysed by oxygen-independent coproporphyrinogen III oxidase: hemN (E2348C_4173).
9. Protoporphyrinogen IX <=> Protoporphyrin. Protoporphyrinogen IX + 3 Quinone <=> Protoporphyrin + 3 Hydroquinone (R09489, EC 1.3.5.3). Catalysed by menaquinone-dependent protoporphyrinogen oxidase: hemG (E2348C_4162).
10. Protoporphyrin <=> Heme. Protoporphyrin + Fe2+ <=> Heme + 2 H+ (R00310, EC 4.98.1.1). Catalysed by protoporphyrin/coproporphyrin ferrochelatase: hemH (E2348C_0410).

[Histidine biosynthesis, PRPP => histidine (module M00026, complete in this genome)]
1. 5-Phospho-alpha-D-ribose 1-diphosphate <=> 1-(5-Phospho-D-ribosyl)-ATP. 1-(5-Phospho-D-ribosyl)-ATP + Diphosphate <=> ATP + 5-Phospho-alpha-D-ribose 1-diphosphate (R01071, EC 2.4.2.17). Catalysed by ATP phosphoribosyltransferase: hisG (E2348C_2160).
2. 1-(5-Phospho-D-ribosyl)-ATP <=> Phosphoribosyl-AMP. 1-(5-Phospho-D-ribosyl)-ATP + H2O <=> Phosphoribosyl-AMP + Diphosphate (R04035, EC 3.6.1.31). Catalysed by phosphoribosyl-AMP cyclohydrolase / phosphoribosyl-ATP pyrophosphohydrolase: hisI (E2348C_2167).
3. Phosphoribosyl-AMP <=> 5-(5-Phospho-D-ribosylaminoformimino)-1-(5-phosphoribosyl)-imidazole-4-carboxamide. Phosphoribosyl-AMP + H2O <=> 5-(5-Phospho-D-ribosylaminoformimino)-1-(5-phosphoribosyl)-imidazole-4-carboxamide (R04037, EC 3.5.4.19). Catalysed by phosphoribosyl-AMP cyclohydrolase / phosphoribosyl-ATP pyrophosphohydrolase: hisI.
4. 5-(5-Phospho-D-ribosylaminoformimino)-1-(5-phosphoribosyl)-imidazole-4-carboxamide <=> N-(5'-Phospho-D-1'-ribulosylformimino)-5-amino-1-(5''-phospho-D-ribosyl)-4-imidazolecarboxamide (R04640, EC 5.3.1.16). Catalysed by phosphoribosylformimino-5-aminoimidazole carboxamide ribotide isomerase: hisA (E2348C_2165).
5. N-(5'-Phospho-D-1'-ribulosylformimino)-5-amino-1-(5''-phospho-D-ribosyl)-4-imidazolecarboxamide <=> D-erythro-1-(Imidazol-4-yl)glycerol 3-phosphate. N-(5'-Phospho-D-1'-ribulosylformimino)-5-amino-1-(5''-phospho-D-ribosyl)-4-imidazolecarboxamide + L-Glutamine <=> D-erythro-1-(Imidazol-4-yl)glycerol 3-phosphate + 1-(5'-Phosphoribosyl)-5-amino-4-imidazolecarboxamide + L-Glutamate (R04558, EC 4.3.2.10). Catalysed by imidazole glycerol-phosphate synthase subunit HisF: hisF (E2348C_2166); imidazole glycerol-phosphate synthase subunit HisH: hisH (E2348C_2164).
6. D-erythro-1-(Imidazol-4-yl)glycerol 3-phosphate <=> 3-(Imidazol-4-yl)-2-oxopropyl phosphate. D-erythro-1-(Imidazol-4-yl)glycerol 3-phosphate <=> 3-(Imidazol-4-yl)-2-oxopropyl phosphate + H2O (R03457, EC 4.2.1.19). Catalysed by imidazoleglycerol-phosphate dehydratase / histidinol-phosphatase: hisB (E2348C_2163).
7. 3-(Imidazol-4-yl)-2-oxopropyl phosphate <=> L-Histidinol phosphate. L-Histidinol phosphate + 2-Oxoglutarate <=> 3-(Imidazol-4-yl)-2-oxopropyl phosphate + L-Glutamate (R03243, EC 2.6.1.9). Catalysed by histidinol-phosphate aminotransferase: hisC (E2348C_2162).
8. L-Histidinol phosphate <=> L-Histidinol. L-Histidinol phosphate + H2O <=> L-Histidinol + Orthophosphate (R03013, EC 3.1.3.15). Catalysed by imidazoleglycerol-phosphate dehydratase / histidinol-phosphatase: hisB.
9. L-Histidinol <=> L-Histidinal. L-Histidinol + NAD+ <=> L-Histidinal + NADH + H+ (R03012, EC 1.1.1.23). Catalysed by histidinol dehydrogenase: hisD (E2348C_2161).
10. L-Histidinal <=> L-Histidine. L-Histidinal + H2O + NAD+ <=> L-Histidine + NADH + H+ (R01163, EC 1.1.1.23). Catalysed by histidinol dehydrogenase: hisD.

[KDO2-lipid A biosynthesis, Raetz pathway, LpxL-LpxM type (module M00060, complete in this genome)]
1. UDP-N-acetyl-alpha-D-glucosamine <=> UDP-3-O-(3-hydroxytetradecanoyl)-N-acetylglucosamine. (3R)-3-Hydroxytetradecanoyl-[acyl-carrier protein] + UDP-N-acetyl-alpha-D-glucosamine <=> Acyl-carrier protein + UDP-3-O-(3-hydroxytetradecanoyl)-N-acetylglucosamine (R04567, EC 2.3.1.129). Catalysed by UDP-N-acetylglucosamine acyltransferase: lpxA (E2348C_0186).
2. UDP-3-O-(3-hydroxytetradecanoyl)-N-acetylglucosamine <=> UDP-3-O-(3-hydroxytetradecanoyl)-D-glucosamine. UDP-3-O-(3-hydroxytetradecanoyl)-N-acetylglucosamine + H2O <=> UDP-3-O-(3-hydroxytetradecanoyl)-D-glucosamine + Acetate (R04587, EC 3.5.1.108). Catalysed by UDP-3-O-[3-hydroxymyristoyl] N-acetylglucosamine deacetylase: lpxC (E2348C_0101).
3. UDP-3-O-(3-hydroxytetradecanoyl)-D-glucosamine <=> UDP-2,3-bis(3-hydroxytetradecanoyl)glucosamine. UDP-3-O-(3-hydroxytetradecanoyl)-D-glucosamine + (3R)-3-Hydroxytetradecanoyl-[acyl-carrier protein] <=> UDP-2,3-bis(3-hydroxytetradecanoyl)glucosamine + Acyl-carrier protein (R04550, EC 2.3.1.191). Catalysed by UDP-3-O-[3-hydroxymyristoyl] glucosamine N-acyltransferase: lpxD (E2348C_0184).
4. UDP-2,3-bis(3-hydroxytetradecanoyl)glucosamine <=> Lipid X. UDP-2,3-bis(3-hydroxytetradecanoyl)glucosamine + H2O <=> UMP + Lipid X (R04549, EC 3.6.1.54). Catalysed by UDP-2,3-diacylglucosamine hydrolase: lpxH (E2348C_0457).
5. UDP-2,3-bis(3-hydroxytetradecanoyl)glucosamine + Lipid X <=> Lipid A disaccharide. UDP-2,3-bis(3-hydroxytetradecanoyl)glucosamine + Lipid X <=> UDP + Lipid A disaccharide (R04606, EC 2.4.1.182). Catalysed by lipid-A-disaccharide synthase: lpxB (E2348C_0187).
6. Lipid A disaccharide <=> 2,3,2'3'-Tetrakis(3-hydroxytetradecanoyl)-D-glucosaminyl-1,6-beta-D-glucosamine 1,4'-bisphosphate. ATP + Lipid A disaccharide <=> ADP + 2,3,2'3'-Tetrakis(3-hydroxytetradecanoyl)-D-glucosaminyl-1,6-beta-D-glucosamine 1,4'-bisphosphate (R04657, EC 2.7.1.130). Catalysed by tetraacyldisaccharide 4'-kinase: lpxK (E2348C_0908).
7. 2,3,2'3'-Tetrakis(3-hydroxytetradecanoyl)-D-glucosaminyl-1,6-beta-D-glucosamine 1,4'-bisphosphate <=> 3-Deoxy-D-manno-octulosonyl-lipid IV(A). 2,3,2'3'-Tetrakis(3-hydroxytetradecanoyl)-D-glucosaminyl-1,6-beta-D-glucosamine 1,4'-bisphosphate + CMP-3-deoxy-D-manno-octulosonate <=> 3-Deoxy-D-manno-octulosonyl-lipid IV(A) + CMP (R04658, EC 2.4.99.12). Catalysed by 3-deoxy-D-manno-octulosonic-acid transferase: waaA (E2348C_3881).
8. 3-Deoxy-D-manno-octulosonyl-lipid IV(A) <=> KDO2-lipid IVA. 3-Deoxy-D-manno-octulosonyl-lipid IV(A) + CMP-3-deoxy-D-manno-octulosonate <=> KDO2-lipid IVA + CMP (R05074, EC 2.4.99.13). Catalysed by 3-deoxy-D-manno-octulosonic-acid transferase: waaA.
9. KDO2-lipid IVA <=> Lauroyl-KDO2-lipid IV(A). Dodecanoyl-[acyl-carrier protein] + KDO2-lipid IVA <=> Lauroyl-KDO2-lipid IV(A) + Acyl-carrier protein (R05146, EC 2.3.1.241). Catalysed by Kdo2-lipid IVA lauroyltransferase/acyltransferase: lpxL (E2348C_1144).
10. Lauroyl-KDO2-lipid IV(A) <=> KDO2-lipid A. Tetradecanoyl-[acp] + Lauroyl-KDO2-lipid IV(A) <=> KDO2-lipid A + Acyl-carrier protein (R05075, EC 2.3.1.243). Catalysed by lauroyl-Kdo2-lipid IVA myristoyltransferase: lpxM (E2348C_1980).

[Glycolysis (Embden-Meyerhof pathway), glucose => pyruvate (module M00001, complete in this genome)]
1. alpha-D-Glucose <=> alpha-D-Glucose 6-phosphate. ATP + alpha-D-Glucose <=> ADP + alpha-D-Glucose 6-phosphate (R01786, EC 2.7.1.2). Catalysed by glucokinase: glk (E2348C_2581).
2. alpha-D-Glucose 6-phosphate <=> D-Fructose 6-phosphate. Reaction R13199 (pgi), as in step 9 of module M00004.
3. D-Fructose 6-phosphate <=> D-Fructose 1,6-bisphosphate. ATP + D-Fructose 6-phosphate <=> ADP + D-Fructose 1,6-bisphosphate (R00756, EC 2.7.1.11). Catalysed by 6-phosphofructokinase 1: pfkA (E2348C_4220); 6-phosphofructokinase 2: pfkB (E2348C_1852).
4. D-Fructose 1,6-bisphosphate <=> Glycerone phosphate + D-Glyceraldehyde 3-phosphate (R01068, EC 4.1.2.13). Catalysed by fructose-bisphosphate aldolase, class II: fbaA (E2348C_3172), E2348C_3922, E2348C_3923; fructose-bisphosphate aldolase, class I: fbaB (E2348C_2242).
5. Glycerone phosphate <=> D-Glyceraldehyde 3-phosphate. D-Glyceraldehyde 3-phosphate <=> Glycerone phosphate (R01015, EC 5.3.1.1). Catalysed by triosephosphate isomerase (TIM): tpiA (E2348C_4223).
6. D-Glyceraldehyde 3-phosphate <=> 3-Phospho-D-glyceroyl phosphate. D-Glyceraldehyde 3-phosphate + Orthophosphate + NAD+ <=> 3-Phospho-D-glyceroyl phosphate + NADH + H+ (R01061, EC 1.2.1.12). Catalysed by glyceraldehyde 3-phosphate dehydrogenase (phosphorylating): gapC (E2348C_1554), gapA (E2348C_1906).
7. 3-Phospho-D-glyceroyl phosphate <=> 3-Phospho-D-glycerate. ATP + 3-Phospho-D-glycerate <=> ADP + 3-Phospho-D-glyceroyl phosphate (R01512, EC 2.7.2.3). Catalysed by phosphoglycerate kinase: pgk (E2348C_3173).
8. 3-Phospho-D-glycerate <=> 2-Phospho-D-glycerate. 2-Phospho-D-glycerate <=> 3-Phospho-D-glycerate (R01518, EC 5.4.2.11, 5.4.2.12). Catalysed by 2,3-bisphosphoglycerate-dependent phosphoglycerate mutase: gpmA (E2348C_0632); 2,3-bisphosphoglycerate-independent phosphoglycerate mutase: gpmM (E2348C_3861).
9. 2-Phospho-D-glycerate <=> Phosphoenolpyruvate. 2-Phospho-D-glycerate <=> Phosphoenolpyruvate + H2O (R00658, EC 4.2.1.11). Catalysed by enolase 1/2/3: eno (E2348C_3046).
10. Phosphoenolpyruvate <=> Pyruvate. ATP + Pyruvate <=> ADP + Phosphoenolpyruvate (R00200, EC 2.7.1.40). Catalysed by pyruvate kinase: pykF (E2348C_1761), pykA (E2348C_1979).

[Lysine biosynthesis, succinyl-DAP pathway, aspartate => lysine (module M00016, complete in this genome)]
1. L-Aspartate <=> 4-Phospho-L-aspartate. ATP + L-Aspartate <=> ADP + 4-Phospho-L-aspartate (R00480, EC 2.7.2.4). Catalysed by aspartate kinase: lysC (E2348C_4339); bifunctional aspartokinase / homoserine dehydrogenase 1: thrA (E2348C_0002); bifunctional aspartokinase / homoserine dehydrogenase 2: metL (E2348C_4244).
2. 4-Phospho-L-aspartate <=> L-Aspartate 4-semialdehyde. L-Aspartate 4-semialdehyde + Orthophosphate + NADP+ <=> 4-Phospho-L-aspartate + NADPH + H+ (R02291, EC 1.2.1.11). Catalysed by aspartate-semialdehyde dehydrogenase: asd (E2348C_3679).
3. L-Aspartate 4-semialdehyde <=> (2S,4S)-4-Hydroxy-2,3,4,5-tetrahydrodipicolinate. L-Aspartate 4-semialdehyde + Pyruvate <=> (2S,4S)-4-Hydroxy-2,3,4,5-tetrahydrodipicolinate + H2O (R10147, EC 4.3.3.7). Catalysed by 4-hydroxy-tetrahydrodipicolinate synthase: E2348C_0067, E2348C_0566, dapA (E2348C_2715).
4. (2S,4S)-4-Hydroxy-2,3,4,5-tetrahydrodipicolinate <=> 2,3,4,5-Tetrahydrodipicolinate. 2,3,4,5-Tetrahydrodipicolinate + NAD+ + H2O <=> (2S,4S)-4-Hydroxy-2,3,4,5-tetrahydrodipicolinate + NADH + H+ (R04198, EC 1.17.1.8). Catalysed by 4-hydroxy-tetrahydrodipicolinate reductase: dapB (E2348C_0031). Alternatively: 2,3,4,5-Tetrahydrodipicolinate + NADP+ + H2O <=> (2S,4S)-4-Hydroxy-2,3,4,5-tetrahydrodipicolinate + NADPH + H+ (R04199, EC 1.17.1.8). Catalysed by 4-hydroxy-tetrahydrodipicolinate reductase: dapB.
5. 2,3,4,5-Tetrahydrodipicolinate <=> N-Succinyl-2-L-amino-6-oxoheptanedioate. Succinyl-CoA + 2,3,4,5-Tetrahydrodipicolinate + H2O <=> CoA + N-Succinyl-2-L-amino-6-oxoheptanedioate (R04365, EC 2.3.1.117). Catalysed by 2,3,4,5-tetrahydropyridine-2,6-dicarboxylate N-succinyltransferase: dapD (E2348C_0171).
6. N-Succinyl-2-L-amino-6-oxoheptanedioate <=> N-Succinyl-LL-2,6-diaminoheptanedioate. N-Succinyl-LL-2,6-diaminoheptanedioate + 2-Oxoglutarate <=> N-Succinyl-2-L-amino-6-oxoheptanedioate + L-Glutamate (R04475, EC 2.6.1.17). Catalysed by acetylornithine/N-succinyldiaminopimelate aminotransferase: argD (E2348C_3609).
7. N-Succinyl-LL-2,6-diaminoheptanedioate <=> LL-2,6-Diaminoheptanedioate. N-Succinyl-LL-2,6-diaminoheptanedioate + H2O <=> Succinate + LL-2,6-Diaminoheptanedioate (R02734, EC 3.5.1.18). Catalysed by succinyl-diaminopimelate desuccinylase: dapE (E2348C_2708).
8. LL-2,6-Diaminoheptanedioate <=> meso-2,6-Diaminoheptanedioate (R02735, EC 5.1.1.7). Catalysed by diaminopimelate epimerase: dapF (E2348C_4109).
9. meso-2,6-Diaminoheptanedioate <=> L-Lysine. meso-2,6-Diaminoheptanedioate <=> L-Lysine + CO2 (R00451, EC 4.1.1.20). Catalysed by diaminopimelate decarboxylase: lysA (E2348C_3108).

[Methionine biosynthesis, aspartate => homoserine => methionine (module M00017, complete in this genome)]
1. L-Aspartate <=> 4-Phospho-L-aspartate. Reaction R00480 (lysC, thrA, metL), as in step 1 of module M00016.
2. 4-Phospho-L-aspartate <=> L-Aspartate 4-semialdehyde. Reaction R02291 (asd), as in step 2 of module M00016.
3. L-Aspartate 4-semialdehyde <=> L-Homoserine. L-Homoserine + NAD+ <=> L-Aspartate 4-semialdehyde + NADH + H+ (R01773, EC 1.1.1.3). Catalysed by bifunctional aspartokinase / homoserine dehydrogenase 1: thrA; bifunctional aspartokinase / homoserine dehydrogenase 2: metL. Alternatively: L-Homoserine + NADP+ <=> L-Aspartate 4-semialdehyde + NADPH + H+ (R01775, EC 1.1.1.3). Catalysed by bifunctional aspartokinase / homoserine dehydrogenase 1: thrA; bifunctional aspartokinase / homoserine dehydrogenase 2: metL.
4. L-Homoserine <=> O-Succinyl-L-homoserine. Succinyl-CoA + L-Homoserine <=> CoA + O-Succinyl-L-homoserine (R01777, EC 2.3.1.46). Catalysed by homoserine O-succinyltransferase/O-acetyltransferase: metA (E2348C_4316).
5. O-Succinyl-L-homoserine <=> L-Cystathionine. O-Succinyl-L-homoserine + L-Cysteine <=> L-Cystathionine + Succinate (R03260, EC 2.5.1.48). Catalysed by cystathionine gamma-synthase: metB (E2348C_4243).
6. From the product of step 3: L-Homoserine <=> O-Phospho-L-homoserine. ATP + L-Homoserine <=> ADP + O-Phospho-L-homoserine (R01771, EC 2.7.1.39). Catalysed by homoserine kinase: thrB (E2348C_0003).
7. O-Phospho-L-homoserine <=> L-Cystathionine. Reaction R13363. No gene is listed for this step.
8. L-Cystathionine <=> L-Homocysteine. L-Cystathionine + H2O <=> L-Homocysteine + Ammonia + Pyruvate (R01286, EC 4.4.1.13). Catalysed by cysteine-S-conjugate beta-lyase: metC (E2348C_3294); cysteine-S-conjugate beta-lyase: malY (E2348C_1707), E2348C_3083.
9. L-Homocysteine <=> L-Methionine. 5-Methyltetrahydrofolate + L-Homocysteine <=> Tetrahydrofolate + L-Methionine (R00946, EC 2.1.1.13). Catalysed by 5-methyltetrahydrofolate--homocysteine methyltransferase: metH (E2348C_4321). Alternatively: 5-Methyltetrahydropteroyltri-L-glutamate + L-Homocysteine <=> Tetrahydropteroyltri-L-glutamate + L-Methionine (R04405, EC 2.1.1.14). Catalysed by 5-methyltetrahydropteroyltriglutamate--homocysteine methyltransferase: metE (E2348C_4130).

[Pimeloyl-ACP biosynthesis, BioC-BioH pathway, malonyl-ACP => pimeloyl-ACP (module M00572, complete in this genome)]
1. Malonyl-[acyl-carrier protein] <=> Malonyl-[acp] methyl ester. S-Adenosyl-L-methionine + Malonyl-[acyl-carrier protein] <=> S-Adenosyl-L-homocysteine + Malonyl-[acp] methyl ester (R09543, EC 2.1.1.197). Catalysed by malonyl-CoA O-methyltransferase: bioC (E2348C_0729).
2. Malonyl-[acp] methyl ester <=> 3-Ketoglutaryl-[acp] methyl ester. Malonyl-[acp] methyl ester + Malonyl-[acyl-carrier protein] <=> 3-Ketoglutaryl-[acp] methyl ester + CO2 + Acyl-carrier protein (R10115, EC 2.3.1.179, 2.3.1.41). Catalysed by 3-oxoacyl-[acyl-carrier-protein] synthase I: fabB; 3-oxoacyl-[acyl-carrier-protein] synthase II: fabF.
3. 3-Ketoglutaryl-[acp] methyl ester <=> 3-Hydroxyglutaryl-[acp] methyl ester. 3-Ketoglutaryl-[acp] methyl ester + NADPH + H+ <=> 3-Hydroxyglutaryl-[acp] methyl ester + NADP+ (R10116, EC 1.1.1.100). Catalysed by 3-oxoacyl-[acyl-carrier protein] reductase: fabG.
4. 3-Hydroxyglutaryl-[acp] methyl ester <=> Enoylglutaryl-[acp] methyl ester. 3-Hydroxyglutaryl-[acp] methyl ester <=> Enoylglutaryl-[acp] methyl ester + H2O (R10117, EC 4.2.1.59). Catalysed by 3-hydroxyacyl-[acyl-carrier-protein] dehydratase: fabZ.
5. Enoylglutaryl-[acp] methyl ester <=> Glutaryl-[acp] methyl ester. Enoylglutaryl-[acp] methyl ester + NADPH + H+ <=> Glutaryl-[acp] methyl ester + NADP+ (R10118, EC 1.3.1.10). Catalysed by enoyl-[acyl-carrier protein] reductase I: fabI.
6. Glutaryl-[acp] methyl ester <=> 3-Ketopimeloyl-[acp] methyl ester. Glutaryl-[acp] methyl ester + Malonyl-[acyl-carrier protein] <=> 3-Ketopimeloyl-[acp] methyl ester + CO2 + Acyl-carrier protein (R10119, EC 2.3.1.179, 2.3.1.41). Catalysed by 3-oxoacyl-[acyl-carrier-protein] synthase I: fabB; 3-oxoacyl-[acyl-carrier-protein] synthase II: fabF.
7. 3-Ketopimeloyl-[acp] methyl ester <=> 3-Hydroxypimeloyl-[acp] methyl ester. 3-Ketopimeloyl-[acp] methyl ester + NADPH + H+ <=> 3-Hydroxypimeloyl-[acp] methyl ester + NADP+ (R10120, EC 1.1.1.100). Catalysed by 3-oxoacyl-[acyl-carrier protein] reductase: fabG.
8. 3-Hydroxypimeloyl-[acp] methyl ester <=> Enoylpimeloyl-[acp] methyl ester. 3-Hydroxypimeloyl-[acp] methyl ester <=> Enoylpimeloyl-[acp] methyl ester + H2O (R10121, EC 4.2.1.59). Catalysed by 3-hydroxyacyl-[acyl-carrier-protein] dehydratase: fabZ.
9. Enoylpimeloyl-[acp] methyl ester <=> Pimeloyl-[acyl-carrier protein] methyl ester. Enoylpimeloyl-[acp] methyl ester + NADPH + H+ <=> Pimeloyl-[acyl-carrier protein] methyl ester + NADP+ (R10122, EC 1.3.1.10). Catalysed by enoyl-[acyl-carrier protein] reductase I: fabI.
10. Pimeloyl-[acyl-carrier protein] methyl ester <=> Pimeloyl-[acyl-carrier protein]. Pimeloyl-[acyl-carrier protein] methyl ester + H2O <=> Pimeloyl-[acyl-carrier protein] + Methanol (R09725, EC 3.1.1.85). Catalysed by pimeloyl-[acyl-carrier protein] methyl ester esterase: bioH (E2348C_3657).

[Riboflavin biosynthesis, plants and bacteria, GTP => riboflavin/FMN/FAD (module M00125, complete in this genome)]
1. GTP <=> 2,5-Diamino-6-(5-phospho-D-ribosylamino)pyrimidin-4(3H)-one. GTP + 4 H2O <=> Formate + 2,5-Diamino-6-(5-phospho-D-ribosylamino)pyrimidin-4(3H)-one + 2 Orthophosphate (R00425, EC 3.5.4.25). Catalysed by GTP cyclohydrolase II: ribA (E2348C_1469).
2. 2,5-Diamino-6-(5-phospho-D-ribosylamino)pyrimidin-4(3H)-one <=> 5-Amino-6-(5'-phosphoribosylamino)uracil. 2,5-Diamino-6-(5-phospho-D-ribosylamino)pyrimidin-4(3H)-one + H2O <=> 5-Amino-6-(5'-phosphoribosylamino)uracil + Ammonia (R03459, EC 3.5.4.26). Catalysed by diaminohydroxyphosphoribosylaminopyrimidine deaminase / 5-amino-6-(5-phosphoribosylamino)uracil reductase: ribD (E2348C_0349).
3. 5-Amino-6-(5'-phosphoribosylamino)uracil <=> 5-Amino-6-(5'-phospho-D-ribitylamino)uracil. 5-Amino-6-(5'-phospho-D-ribitylamino)uracil + NADP+ <=> 5-Amino-6-(5'-phosphoribosylamino)uracil + NADPH + H+ (R03458, EC 1.1.1.193). Catalysed by diaminohydroxyphosphoribosylaminopyrimidine deaminase / 5-amino-6-(5-phosphoribosylamino)uracil reductase: ribD.
4. 5-Amino-6-(5'-phospho-D-ribitylamino)uracil <=> 5-Amino-6-(1-D-ribitylamino)uracil. 5-Amino-6-(5'-phospho-D-ribitylamino)uracil + H2O <=> 5-Amino-6-(1-D-ribitylamino)uracil + Orthophosphate (R07280, EC 3.1.3.104). Catalysed by FMN hydrolase / 5-amino-6-(5-phospho-D-ribitylamino)uracil phosphatase: ybjI (E2348C_0795); FMN hydrolase / 5-amino-6-(5-phospho-D-ribitylamino)uracil phosphatase: yigB (E2348C_4112).
5. New starting compound: D-Ribulose 5-phosphate <=> L-3,4-Dihydroxybutan-2-one 4-phosphate. D-Ribulose 5-phosphate <=> L-3,4-Dihydroxybutan-2-one 4-phosphate + Formate (R07281, EC 4.1.99.12). Catalysed by 3,4-dihydroxy 2-butanone 4-phosphate synthase: ribB (E2348C_3340).
6. 5-Amino-6-(1-D-ribitylamino)uracil + L-3,4-Dihydroxybutan-2-one 4-phosphate <=> 6,7-Dimethyl-8-(D-ribityl)lumazine. 5-Amino-6-(1-D-ribitylamino)uracil + L-3,4-Dihydroxybutan-2-one 4-phosphate <=> 6,7-Dimethyl-8-(D-ribityl)lumazine + 2 H2O + Orthophosphate (R04457, EC 2.5.1.78). Catalysed by 6,7-dimethyl-8-ribityllumazine synthase: ribE (E2348C_0350).
7. 6,7-Dimethyl-8-(D-ribityl)lumazine <=> Riboflavin. 2 6,7-Dimethyl-8-(D-ribityl)lumazine <=> Riboflavin + 5-Amino-6-(1-D-ribitylamino)uracil (R00066, EC 2.5.1.9). Catalysed by riboflavin synthase: ribC (E2348C_1749).
8. Riboflavin <=> FMN. ATP + Riboflavin <=> ADP + FMN (R00549, EC 2.7.1.26). Catalysed by riboflavin kinase / FMN adenylyltransferase: ribF (E2348C_0025).
9. FMN <=> FAD. ATP + FMN <=> Diphosphate + FAD (R00161, EC 2.7.7.2). Catalysed by riboflavin kinase / FMN adenylyltransferase: ribF.

[Menaquinone biosynthesis, chorismate (+ polyprenyl-PP) => menaquinol (module M00116, complete in this genome)]
1. Chorismate <=> Isochorismate (R01717, EC 5.4.4.2). Catalysed by isochorismate synthase: entC (E2348C_0495); menaquinone-specific isochorismate synthase: menF (E2348C_2410).
2. Isochorismate <=> 2-Succinyl-5-enolpyruvyl-6-hydroxy-3-cyclohexene-1-carboxylate. Isochorismate + 2-Oxoglutarate <=> 2-Succinyl-5-enolpyruvyl-6-hydroxy-3-cyclohexene-1-carboxylate + CO2 (R08165, EC 2.2.1.9). Catalysed by 2-succinyl-5-enolpyruvyl-6-hydroxy-3-cyclohexene-1-carboxylate synthase: menD (E2348C_2409).
3. 2-Succinyl-5-enolpyruvyl-6-hydroxy-3-cyclohexene-1-carboxylate <=> (1R,6R)-6-Hydroxy-2-succinylcyclohexa-2,4-diene-1-carboxylate. 2-Succinyl-5-enolpyruvyl-6-hydroxy-3-cyclohexene-1-carboxylate <=> (1R,6R)-6-Hydroxy-2-succinylcyclohexa-2,4-diene-1-carboxylate + Pyruvate (R08166, EC 4.2.99.20). Catalysed by 2-succinyl-6-hydroxy-2,4-cyclohexadiene-1-carboxylate synthase: yfbB (E2348C_2408).
4. (1R,6R)-6-Hydroxy-2-succinylcyclohexa-2,4-diene-1-carboxylate <=> 2-Succinylbenzoate. 2-Succinylbenzoate + H2O <=> (1R,6R)-6-Hydroxy-2-succinylcyclohexa-2,4-diene-1-carboxylate (R04031, EC 4.2.1.113). Catalysed by o-succinylbenzoate synthase: menC (E2348C_2406).
5. 2-Succinylbenzoate <=> 2-Succinylbenzoyl-CoA. ATP + 2-Succinylbenzoate + CoA <=> AMP + Diphosphate + 2-Succinylbenzoyl-CoA (R04030, EC 6.2.1.26). Catalysed by o-succinylbenzoate---CoA ligase: menE (E2348C_2405).
6. 2-Succinylbenzoyl-CoA <=> 1,4-Dihydroxy-2-naphthoyl-CoA. 2-Succinylbenzoyl-CoA <=> 1,4-Dihydroxy-2-naphthoyl-CoA + H2O (R07263, EC 4.1.3.36). Catalysed by naphthoate synthase: menB (E2348C_2407).
7. 1,4-Dihydroxy-2-naphthoyl-CoA <=> 1,4-Dihydroxy-2-naphthoate. 1,4-Dihydroxy-2-naphthoyl-CoA + H2O <=> 1,4-Dihydroxy-2-naphthoate + CoA (R07262, EC 3.1.2.28). Catalysed by 1,4-dihydroxy-2-naphthoyl-CoA hydrolase: ydiI (E2348C_1771).
8. 1,4-Dihydroxy-2-naphthoate + all-trans-Polyprenyl diphosphate <=> Demethylmenaquinol. all-trans-Polyprenyl diphosphate + 1,4-Dihydroxy-2-naphthoate <=> Demethylmenaquinol + Diphosphate + CO2 (R10757, EC 2.5.1.74). Catalysed by 1,4-dihydroxy-2-naphthoate polyprenyltransferase: menA (E2348C_4234).
9. Demethylmenaquinol <=> Menaquinol. Demethylmenaquinol + S-Adenosyl-L-methionine <=> Menaquinol + S-Adenosyl-L-homocysteine (R09736, EC 2.1.1.163). Catalysed by demethylmenaquinone methyltransferase / 2-methoxy-6-polyprenyl-1,4-benzoquinol methylase: ubiE (E2348C_4147).

[Ubiquinone biosynthesis, prokaryotes, chorismate (+ polyprenyl-PP) => ubiquinol (module M00117, complete in this genome)]
1. Chorismate <=> 4-Hydroxybenzoate. 4-Hydroxybenzoate + Pyruvate <=> Chorismate (R01302, EC 4.1.3.40). Catalysed by chorismate lyase: ubiC (E2348C_4354).
2. 4-Hydroxybenzoate + all-trans-Polyprenyl diphosphate <=> 4-Hydroxy-3-polyprenylbenzoate. all-trans-Polyprenyl diphosphate + 4-Hydroxybenzoate <=> 4-Hydroxy-3-polyprenylbenzoate + Diphosphate (R05000, EC 2.5.1.39). Catalysed by 4-hydroxybenzoate polyprenyltransferase: ubiA (E2348C_4355).
3. 4-Hydroxy-3-polyprenylbenzoate <=> 2-Polyprenylphenol. 2-Polyprenylphenol + CO2 <=> 4-Hydroxy-3-polyprenylbenzoate (R04985, EC 4.1.1.98). Catalysed by 4-hydroxy-3-polyprenylbenzoate decarboxylase: ubiD (E2348C_4155); flavin prenyltransferase: ubiX (E2348C_2451), E2348C_3009.
4. 2-Polyprenylphenol <=> 2-Polyprenyl-6-hydroxyphenol. 2-Polyprenylphenol + NADPH + H+ + Oxygen <=> 2-Polyprenyl-6-hydroxyphenol + NADP+ + H2O (R08768, EC 1.14.13.240). Catalysed by 2-polyprenylphenol 6-hydroxylase: visC (E2348C_3158).
5. 2-Polyprenyl-6-hydroxyphenol <=> 2-Polyprenyl-6-methoxyphenol. 2-Polyprenyl-6-hydroxyphenol + S-Adenosyl-L-methionine <=> 2-Polyprenyl-6-methoxyphenol + S-Adenosyl-L-homocysteine (R08769, EC 2.1.1.222). Catalysed by 2-polyprenyl-6-hydroxyphenyl methylase / 3-demethylubiquinone-9 3-methyltransferase: ubiG (E2348C_2376).
6. 2-Polyprenyl-6-methoxyphenol <=> 2-Methoxy-6-all-trans-polyprenyl-1,4-benzoquinol. 2-Polyprenyl-6-methoxyphenol + Oxygen <=> 2-Methoxy-6-all-trans-polyprenyl-1,4-benzoquinol + H2O (R12658, EC 1.14.13.-). Catalysed by 2-octaprenyl-6-methoxyphenol hydroxylase: ubiH (E2348C_3159).
7. 2-Methoxy-6-all-trans-polyprenyl-1,4-benzoquinol <=> 5-Methoxy-2-methyl-3-(all-trans-polyprenyl)benzene-1,4-diol. S-Adenosyl-L-methionine + 2-Methoxy-6-all-trans-polyprenyl-1,4-benzoquinol <=> S-Adenosyl-L-homocysteine + 5-Methoxy-2-methyl-3-(all-trans-polyprenyl)benzene-1,4-diol (R09737, EC 2.1.1.201). Catalysed by demethylmenaquinone methyltransferase / 2-methoxy-6-polyprenyl-1,4-benzoquinol methylase: ubiE.
8. 5-Methoxy-2-methyl-3-(all-trans-polyprenyl)benzene-1,4-diol <=> 3-Demethylubiquinol. 5-Methoxy-2-methyl-3-(all-trans-polyprenyl)benzene-1,4-diol + Reduced acceptor + Oxygen <=> 3-Demethylubiquinol + Acceptor + H2O (R12067, EC 1.14.99.60). Catalysed by 3-demethoxyubiquinol 3-hydroxylase: ubiF (E2348C_0555).
9. 3-Demethylubiquinol <=> Ubiquinol. S-Adenosyl-L-methionine + 3-Demethylubiquinol <=> S-Adenosyl-L-homocysteine + Ubiquinol (R12657, EC 2.1.1.64). Catalysed by 2-polyprenyl-6-hydroxyphenyl methylase / 3-demethylubiquinone-9 3-methyltransferase: ubiG.

[C5 isoprenoid biosynthesis, non-mevalonate pathway (module M00096, complete in this genome)]
1. D-Glyceraldehyde 3-phosphate + Pyruvate <=> 1-Deoxy-D-xylulose 5-phosphate. Pyruvate + D-Glyceraldehyde 3-phosphate <=> 1-Deoxy-D-xylulose 5-phosphate + CO2 (R05636, EC 2.2.1.7). Catalysed by 1-deoxy-D-xylulose-5-phosphate synthase: dxs (E2348C_0355).
2. 1-Deoxy-D-xylulose 5-phosphate <=> 2-C-Methyl-D-erythritol 4-phosphate. 2-C-Methyl-D-erythritol 4-phosphate + NADP+ <=> 1-Deoxy-D-xylulose 5-phosphate + NADPH + H+ (R05688, EC 1.1.1.267). Catalysed by 1-deoxy-D-xylulose-5-phosphate reductoisomerase: dxr (E2348C_0178).
3. 2-C-Methyl-D-erythritol 4-phosphate <=> 4-(Cytidine 5'-diphospho)-2-C-methyl-D-erythritol. 2-C-Methyl-D-erythritol 4-phosphate + CTP <=> 4-(Cytidine 5'-diphospho)-2-C-methyl-D-erythritol + Diphosphate (R05633, EC 2.7.7.60). Catalysed by 2-C-methyl-D-erythritol 4-phosphate cytidylyltransferase: ispD (E2348C_3017).
4. 4-(Cytidine 5'-diphospho)-2-C-methyl-D-erythritol <=> 2-Phospho-4-(cytidine 5'-diphospho)-2-C-methyl-D-erythritol. 4-(Cytidine 5'-diphospho)-2-C-methyl-D-erythritol + ATP <=> 2-Phospho-4-(cytidine 5'-diphospho)-2-C-methyl-D-erythritol + ADP (R05634, EC 2.7.1.148). Catalysed by 4-diphosphocytidyl-2-C-methyl-D-erythritol kinase: ispE (E2348C_1331).
